ArabidopsisCoreModel (emilpaulitz/PCM): starch degradation,Starch and sucrose metabolism
Organism: Arabidopsis thaliana
6 reactions and 10 genes.

1. amylase (bAMY1_h), EC 3.2.1.1, 3.2.1.2
   H2O + Starch, X+5 glucose units → Starch, X+3 glucose units + Maltose  (chloroplast)
   Genes: (AMY3 [At1g69830] and BAM6 [At2g32290]) or (AMY3 [At1g69830] and BAM1 [At3g23920]) or (AMY3 [At1g69830] and BAM2 [At4g00490]) or (AMY3 [At1g69830] and BAM5 [At4g15210]) or (AMY3 [At1g69830] and CT-BMY [At4g17090]) or (AMY3 [At1g69830] and BMY3 [At5g18670])
   KEGG R06159

2. disproportionating enzyme (DPE12_h), EC 2.4.1.25
   Maltose + Starch, X+1 glucose units → Starch, X+2 glucose units + D-Glucose  (chloroplast)
   Genes: DPE2 [At2g40840] or DPE1 [At5g64860]
   KEGG R06069

3. disproportionating enzyme (DPE13_h), EC 2.4.1.25
   Starch, X+2 glucose units + Maltose → Starch, X+3 glucose units + D-Glucose  (chloroplast)
   Genes: DPE2 [At2g40840] or DPE1 [At5g64860]
   KEGG R06069

4. amylase (bAMY2_h), EC 3.2.1.1, 3.2.1.2
   H2O + Starch, X+3 glucose units → Maltose + Starch, X+1 glucose units  (chloroplast)
   Genes: (AMY3 [At1g69830] and BAM6 [At2g32290]) or (AMY3 [At1g69830] and BAM1 [At3g23920]) or (AMY3 [At1g69830] and BAM2 [At4g00490]) or (AMY3 [At1g69830] and BAM5 [At4g15210]) or (AMY3 [At1g69830] and CT-BMY [At4g17090]) or (AMY3 [At1g69830] and BMY3 [At5g18670])
   KEGG R06159

5. disproportionating enzyme (DPE11_h), EC 2.4.1.25
   2 Starch, X+3 glucose units → D-Glucose + Starch, X+5 glucose units  (chloroplast)
   Genes: DPE2 [At2g40840] or DPE1 [At5g64860]
   KEGG R06069

6. (starch) phosphorylase (StP1_h), EC 3.2.1.1, 2.4.1.1
   Orthophosphate + Starch, X+2 glucose units → Starch, X+1 glucose units + Glucose 1-phosphate  (chloroplast)
   Genes: AMY3 [At1g69830] and PHS2 [At3g46970]